# De Novo Triacylglycerol Biosynthesis TG(i-20:0/a-13:0/i-19:0) (SMP0040239, PW041143)

Organism: Homo sapiens
Category: Metabolic

## Description
A triglyceride (TG, triacylglycerol, TAG, or triacylglyceride) is an ester derived from glycerol and three fatty acids. Triglycerides are the main constituents of body fat in humans and other animals, as well as vegetable fat. They are also present in the blood to enable the bidirectional transference of adipose fat and blood glucose from the liver, and are a major component of human skin oils. (Wikipedia) De novo biosynthesis of triglycerides is also known as the phosphatidic acid pathway, and it is mainly associated with the liver and adipose tissue. All membrane-localized enzymes are coloured dark green in the image. First, dihydroxyacetone phosphate (or glycerone phosphate) from glycolysis is used by the cytosolic enzyme glycerol-3-phosphate dehydrogenase [NAD(+)] to synthesize sn-glycerol 3-phosphate. Second, the mitochondrial outer membrane enzyme glycerol-3-phosphate acyltransferase esterifies an acyl-group to the sn-1 position of sn-glycerol 3-phosphate to form 1-acyl-sn-glycerol 3-phosphate (lysophosphatidic acid or LPA). The next three steps are localized to the endoplasmic reticulum membrane. The enzyme 1-acyl-sn-glycerol-3-phosphate acyltransferase converts LPA into phosphatidic acid (1,2-diacyl-sn-glycerol 3-phosphate) by esterifying an acyl-group to the sn-2 position of the glycerol backbone. Next, magnesium-dependent phosphatidate phosphatase catalyzes the conversion of phosphatidic acid into diacylglycerol. Last, the enzyme diacylglycerol O-acyltransferase synthesizes triacylglycerol from diacylglycerol and a fatty acyl-CoA.

## Reactions and transport
1. NADH + Dihydroxyacetone phosphate + Hydrogen Ion => NAD + Glycerol 3-phosphate; catalyst: Glycerol-3-phosphate dehydrogenase [NAD(+)], cytoplasmic (GPD1)
2. Isoeicosanoyl-CoA + Glycerol 3-phosphate => Coenzyme A + LPA(i-20:0/0:0); catalyst: Glycerol-3-phosphate acyltransferase 1, mitochondrial (GPAM)
3. Anteisotridecanoyl-CoA + LPA(i-20:0/0:0) => Coenzyme A + PA(i-20:0/a-13:0); catalyst: 1-acyl-sn-glycerol-3-phosphate acyltransferase alpha (AGPAT1)
4. Water + PA(i-20:0/a-13:0) => DG(i-20:0/a-13:0/0:0) + Phosphate; catalyst: Phosphatidate phosphatase LPIN1 (LPIN1)
5. DG(i-20:0/a-13:0/0:0) + Isononadecanoyl-CoA => Coenzyme A + TG(i-20:0/a-13:0/i-19:0); catalyst: Diacylglycerol O-acyltransferase 1 (DGAT1)

## Linked pathways
Glycolysis via Dihydroxyacetone phosphate

## Proteins
Glycerol-3-phosphate acyltransferase 1, mitochondrial (GPAM, Q9HCL2); Glycerol-3-phosphate dehydrogenase [NAD(+)], cytoplasmic (GPD1, P21695); 1-acyl-sn-glycerol-3-phosphate acyltransferase alpha (AGPAT1, Q99943); Diacylglycerol O-acyltransferase 1 (DGAT1, O75907); Phosphatidate phosphatase LPIN1 (LPIN1, Q14693)

## Metabolites
Anteisotridecanoyl-CoA; Coenzyme A; DG(i-20:0/a-13:0/0:0); Dihydroxyacetone phosphate; Glycerol 3-phosphate; Hydrogen Ion; Isoeicosanoyl-CoA; Isononadecanoyl-CoA; LPA(i-20:0/0:0); NAD; NADH; PA(i-20:0/a-13:0); Phosphate; TG(i-20:0/a-13:0/i-19:0); Water

## References
PMID 18238778, PMID 21873652, PMID 16214399, PMID 8944226, PMID 24549054, PMID 7772607, PMID 14702039, PMID 17974005